Pathway: Metabolic pathways - Paucimonas lemoignei (part 2 of 9)
KEGG pathway plg01100
Organism: Paucimonas lemoignei (Prokaryotes > Bacteria > Betaproteobacteria > Paucimonas)
Derived from the reference map by orthology, which does not show that the pathway is active here.

De novo purine biosynthesis, PRPP + glutamine => IMP (module M00048, complete in this genome):
10) 1-(5'-Phosphoribosyl)-5-amino-4-imidazolecarboxamide <=> 1-(5'-Phosphoribosyl)-5-formamido-4-imidazolecarboxamide. 10-Formyltetrahydrofolate + 1-(5'-Phosphoribosyl)-5-amino-4-imidazolecarboxamide <=> Tetrahydrofolate + 1-(5'-Phosphoribosyl)-5-formamido-4-imidazolecarboxamide (R04560, EC 2.1.2.3). Catalysed by phosphoribosylaminoimidazolecarboxamide formyltransferase / IMP cyclohydrolase: purH (NCTC10937_00840).
11) 1-(5'-Phosphoribosyl)-5-formamido-4-imidazolecarboxamide <=> IMP. IMP + H2O <=> 1-(5'-Phosphoribosyl)-5-formamido-4-imidazolecarboxamide (R01127, EC 3.5.4.10). Catalysed by phosphoribosylaminoimidazolecarboxamide formyltransferase / IMP cyclohydrolase: purH.

Pentose phosphate pathway (Pentose phosphate cycle) (module M00004, complete in this genome):
1) beta-D-Glucose 6-phosphate <=> D-Glucono-1,5-lactone 6-phosphate. beta-D-Glucose 6-phosphate + NADP+ <=> D-Glucono-1,5-lactone 6-phosphate + NADPH + H+ (R02736, EC 1.1.1.363, 1.1.1.49). Catalysed by glucose-6-phosphate 1-dehydrogenase: zwf_1 (NCTC10937_01173), zwf_2 (NCTC10937_02556). Alternatively: beta-D-Glucose 6-phosphate + NAD+ <=> D-Glucono-1,5-lactone 6-phosphate + NADH + H+ (R10907, EC 1.1.1.363). Catalysed by glucose-6-phosphate 1-dehydrogenase: zwf_1, zwf_2.
2) D-Glucono-1,5-lactone 6-phosphate <=> 6-Phospho-D-gluconate. D-Glucono-1,5-lactone 6-phosphate + H2O <=> 6-Phospho-D-gluconate (R02035, EC 3.1.1.31). Catalysed by 6-phosphogluconolactonase: pgl_1 (NCTC10937_01174); 6-phosphogluconolactonase: pggL (NCTC10937_01784), pgl_2 (NCTC10937_02790), NCTC10937_03059.
3) 6-Phospho-D-gluconate <=> D-Ribulose 5-phosphate. 6-Phospho-D-gluconate + NADP+ <=> D-Ribulose 5-phosphate + CO2 + NADPH + H+ (R01528, EC 1.1.1.44). Catalysed by 6-phosphogluconate dehydrogenase: yqjI_2 (NCTC10937_02555). Alternatively: 6-Phospho-D-gluconate + NAD+ <=> D-Ribulose 5-phosphate + CO2 + NADH + H+ (R10221, EC 1.1.1.343). Catalysed by 6-phosphogluconate dehydrogenase: yqjI_2.
4) D-Ribulose 5-phosphate <=> D-Xylulose 5-phosphate (R01529, EC 5.1.3.1). Catalysed by ribulose-phosphate 3-epimerase: rpe (NCTC10937_04924).
5) From the product of step 3: D-Ribulose 5-phosphate <=> D-Ribose 5-phosphate. D-Ribose 5-phosphate <=> D-Ribulose 5-phosphate (R01056, EC 5.3.1.6). Catalysed by ribose 5-phosphate isomerase A: rpiA (NCTC10937_00481).
6) D-Ribose 5-phosphate + D-Xylulose 5-phosphate <=> Sedoheptulose 7-phosphate + D-Glyceraldehyde 3-phosphate. Sedoheptulose 7-phosphate + D-Glyceraldehyde 3-phosphate <=> D-Ribose 5-phosphate + D-Xylulose 5-phosphate (R01641, EC 2.2.1.1). Catalysed by transketolase: tktA (NCTC10937_00403), tktB (NCTC10937_03219), dxs_1 (NCTC10937_03220), tkt_1 (NCTC10937_05211).
7) Sedoheptulose 7-phosphate + D-Glyceraldehyde 3-phosphate <=> D-Erythrose 4-phosphate + D-Fructose 6-phosphate (R08575, EC 2.2.1.2). Catalysed by transaldolase: tal (NCTC10937_01976).
8) D-Erythrose 4-phosphate + D-Xylulose 5-phosphate <=> D-Fructose 6-phosphate + D-Glyceraldehyde 3-phosphate. D-Fructose 6-phosphate + D-Glyceraldehyde 3-phosphate <=> D-Erythrose 4-phosphate + D-Xylulose 5-phosphate (R01067, EC 2.2.1.1). Catalysed by transketolase: tktA, tktB, dxs_1, tkt_1.
9) D-Fructose 6-phosphate <=> alpha-D-Glucose 6-phosphate. alpha-D-Glucose 6-phosphate <=> D-Fructose 6-phosphate (R13199, EC 5.3.1.9). Catalysed by glucose-6-phosphate isomerase: pgi (NCTC10937_04501).
10) alpha-D-Glucose 6-phosphate <=> beta-D-Glucose 6-phosphate (R02739, EC 5.1.3.15, 5.3.1.9). Catalysed by glucose-6-phosphate 1-epimerase: yeaD_2 (NCTC10937_05195); glucose-6-phosphate isomerase: pgi.

Valine/isoleucine biosynthesis, pyruvate => valine / 2-oxobutanoate => isoleucine (module M00019, complete in this genome):
1) Pyruvate <=> (S)-2-Acetolactate. (S)-2-Acetolactate + CO2 <=> 2 Pyruvate (R00226, EC 2.2.1.6). Catalysed by acetolactate synthase I/II/III large subunit: ilvI (NCTC10937_04477); acetolactate synthase I/III small subunit: ilvH (NCTC10937_04476).
2) (S)-2-Acetolactate <=> 3-Hydroxy-3-methyl-2-oxobutanoic acid (R05071, EC 1.1.1.86). Catalysed by ketol-acid reductoisomerase: ilvC (NCTC10937_04475).
3) 3-Hydroxy-3-methyl-2-oxobutanoic acid => (R)-2,3-Dihydroxy-3-methylbutanoate. (R)-2,3-Dihydroxy-3-methylbutanoate + NADP+ <=> 3-Hydroxy-3-methyl-2-oxobutanoic acid + NADPH + H+ (R04440, EC 1.1.1.86). Catalysed by ketol-acid reductoisomerase: ilvC.
- Alternative to steps 2-3: (S)-2-Acetolactate => (R)-2,3-Dihydroxy-3-methylbutanoate. (R)-2,3-Dihydroxy-3-methylbutanoate + NADP+ <=> (S)-2-Acetolactate + NADPH + H+ (R04439, EC 1.1.1.86). Catalysed by ketol-acid reductoisomerase: ilvC.
4) (R)-2,3-Dihydroxy-3-methylbutanoate <=> 3-Methyl-2-oxobutanoic acid. (R)-2,3-Dihydroxy-3-methylbutanoate <=> 3-Methyl-2-oxobutanoic acid + H2O (R04441, EC 4.2.1.9). Catalysed by dihydroxy-acid dehydratase: ilvD_4 (NCTC10937_04978).
5) 3-Methyl-2-oxobutanoic acid <=> L-Valine. L-Valine + 2-Oxoglutarate <=> 3-Methyl-2-oxobutanoic acid + L-Glutamate (R01214, EC 2.6.1.42). Catalysed by branched-chain amino acid aminotransferase: ilvE (NCTC10937_01335).
6) New starting compound: 2-Oxobutanoate <=> (S)-2-Aceto-2-hydroxybutanoate. Pyruvate + 2-Oxobutanoate <=> (S)-2-Aceto-2-hydroxybutanoate + CO2 (R08648, EC 2.2.1.6). Catalysed by acetolactate synthase I/II/III large subunit: ilvI; acetolactate synthase I/III small subunit: ilvH.
7) (S)-2-Aceto-2-hydroxybutanoate <=> (R)-3-Hydroxy-3-methyl-2-oxopentanoate (R05069, EC 1.1.1.86). Catalysed by ketol-acid reductoisomerase: ilvC.
8) (R)-3-Hydroxy-3-methyl-2-oxopentanoate => (R)-2,3-Dihydroxy-3-methylpentanoate. (R)-2,3-Dihydroxy-3-methylpentanoate + NADP+ <=> (R)-3-Hydroxy-3-methyl-2-oxopentanoate + NADPH + H+ (R05068, EC 1.1.1.86). Catalysed by ketol-acid reductoisomerase: ilvC.
9) (R)-2,3-Dihydroxy-3-methylpentanoate <=> (S)-3-Methyl-2-oxopentanoic acid. (R)-2,3-Dihydroxy-3-methylpentanoate <=> (S)-3-Methyl-2-oxopentanoic acid + H2O (R05070, EC 4.2.1.9). Catalysed by dihydroxy-acid dehydratase: ilvD_4.
10) (S)-3-Methyl-2-oxopentanoic acid <=> L-Isoleucine. L-Isoleucine + 2-Oxoglutarate <=> (S)-3-Methyl-2-oxopentanoic acid + L-Glutamate (R02199, EC 2.6.1.42). Catalysed by branched-chain amino acid aminotransferase: ilvE.

Heme biosynthesis, plants and bacteria, glutamate => heme (module M00121, complete in this genome):
1) L-Glutamate <=> L-Glutamyl-tRNA(Glu). tRNA(Glu) + L-Glutamate + ATP <=> L-Glutamyl-tRNA(Glu) + Diphosphate + AMP (R05578, EC 6.1.1.17). Catalysed by glutamyl-tRNA synthetase: gltX (NCTC10937_03330).
2) L-Glutamyl-tRNA(Glu) <=> (S)-4-Amino-5-oxopentanoate. L-Glutamyl-tRNA(Glu) + NADPH + H+ <=> (S)-4-Amino-5-oxopentanoate + tRNA(Glu) + NADP+ (R04109, EC 1.2.1.70). Catalysed by glutamyl-tRNA reductase: hemA (NCTC10937_04396).
3) (S)-4-Amino-5-oxopentanoate <=> 5-Aminolevulinate. 5-Aminolevulinate <=> (S)-4-Amino-5-oxopentanoate (R02272, EC 5.4.3.8). Catalysed by glutamate-1-semialdehyde 2,1-aminomutase: hemL_1 (NCTC10937_01744), hemL_2 (NCTC10937_04764).
4) 5-Aminolevulinate <=> Porphobilinogen. 2 5-Aminolevulinate <=> Porphobilinogen + 2 H2O (R00036, EC 4.2.1.24). Catalysed by porphobilinogen synthase: hemB (NCTC10937_05116).
5) Porphobilinogen <=> Hydroxymethylbilane. 4 Porphobilinogen + H2O <=> Hydroxymethylbilane + 4 Ammonia (R00084, EC 2.5.1.61). Catalysed by hydroxymethylbilane synthase: hemC (NCTC10937_00114).
6) Hydroxymethylbilane <=> Uroporphyrinogen III. Hydroxymethylbilane <=> Uroporphyrinogen III + H2O (R03165, EC 4.2.1.75). Catalysed by uroporphyrinogen-III synthase: hemD (NCTC10937_00115).
7) Uroporphyrinogen III <=> Coproporphyrinogen III. Uroporphyrinogen III <=> Coproporphyrinogen III + 4 CO2 (R03197, EC 4.1.1.37). Catalysed by uroporphyrinogen decarboxylase: hemE (NCTC10937_00615).
8) Coproporphyrinogen III <=> Protoporphyrinogen IX. Coproporphyrinogen III + Oxygen <=> Protoporphyrinogen IX + 2 CO2 + 2 H2O (R03220, EC 1.3.3.3). Catalysed by coproporphyrinogen III oxidase: hemF (NCTC10937_00019). Alternatively: Coproporphyrinogen III + 2 S-Adenosyl-L-methionine <=> Protoporphyrinogen IX + 2 CO2 + 2 L-Methionine + 2 5'-Deoxyadenosine (R06895, EC 1.3.98.3). Catalysed by oxygen-independent coproporphyrinogen III oxidase: hemN_2 (NCTC10937_03727).
9) Protoporphyrinogen IX <=> Protoporphyrin. Protoporphyrinogen IX + 3 Acceptor <=> Protoporphyrin + 3 Reduced acceptor (R12605, EC 1.3.99.-). Catalysed by protoporphyrinogen IX oxidase: NCTC10937_04901.
10) Protoporphyrin <=> Heme. Protoporphyrin + Fe2+ <=> Heme + 2 H+ (R00310, EC 4.98.1.1). Catalysed by protoporphyrin/coproporphyrin ferrochelatase: hemH (NCTC10937_04377).

Lysine biosynthesis, succinyl-DAP pathway, aspartate => lysine (module M00016, complete in this genome):
1) L-Aspartate <=> 4-Phospho-L-aspartate. ATP + L-Aspartate <=> ADP + 4-Phospho-L-aspartate (R00480, EC 2.7.2.4). Catalysed by aspartate kinase: lysC (NCTC10937_03861).
2) 4-Phospho-L-aspartate <=> L-Aspartate 4-semialdehyde. L-Aspartate 4-semialdehyde + Orthophosphate + NADP+ <=> 4-Phospho-L-aspartate + NADPH + H+ (R02291, EC 1.2.1.11). Catalysed by aspartate-semialdehyde dehydrogenase: asd (NCTC10937_03316).
3) L-Aspartate 4-semialdehyde <=> (2S,4S)-4-Hydroxy-2,3,4,5-tetrahydrodipicolinate. L-Aspartate 4-semialdehyde + Pyruvate <=> (2S,4S)-4-Hydroxy-2,3,4,5-tetrahydrodipicolinate + H2O (R10147, EC 4.3.3.7). Catalysed by 4-hydroxy-tetrahydrodipicolinate synthase: dapA_1 (NCTC10937_01557), dapA_2 (NCTC10937_02141).
4) (2S,4S)-4-Hydroxy-2,3,4,5-tetrahydrodipicolinate <=> 2,3,4,5-Tetrahydrodipicolinate. 2,3,4,5-Tetrahydrodipicolinate + NAD+ + H2O <=> (2S,4S)-4-Hydroxy-2,3,4,5-tetrahydrodipicolinate + NADH + H+ (R04198, EC 1.17.1.8). Catalysed by 4-hydroxy-tetrahydrodipicolinate reductase: dapB (NCTC10937_04528). Alternatively: 2,3,4,5-Tetrahydrodipicolinate + NADP+ + H2O <=> (2S,4S)-4-Hydroxy-2,3,4,5-tetrahydrodipicolinate + NADPH + H+ (R04199, EC 1.17.1.8). Catalysed by 4-hydroxy-tetrahydrodipicolinate reductase: dapB.
5) 2,3,4,5-Tetrahydrodipicolinate <=> N-Succinyl-2-L-amino-6-oxoheptanedioate. Succinyl-CoA + 2,3,4,5-Tetrahydrodipicolinate + H2O <=> CoA + N-Succinyl-2-L-amino-6-oxoheptanedioate (R04365, EC 2.3.1.117). Catalysed by 2,3,4,5-tetrahydropyridine-2,6-dicarboxylate N-succinyltransferase: dapD (NCTC10937_01461).
6) N-Succinyl-2-L-amino-6-oxoheptanedioate <=> N-Succinyl-LL-2,6-diaminoheptanedioate. N-Succinyl-LL-2,6-diaminoheptanedioate + 2-Oxoglutarate <=> N-Succinyl-2-L-amino-6-oxoheptanedioate + L-Glutamate (R04475, EC 2.6.1.17). Catalysed by acetylornithine/N-succinyldiaminopimelate aminotransferase: argD1 (NCTC10937_02851); N-succinyldiaminopimelate aminotransferase: dapL_2 (NCTC10937_01463).
7) N-Succinyl-LL-2,6-diaminoheptanedioate <=> LL-2,6-Diaminoheptanedioate. N-Succinyl-LL-2,6-diaminoheptanedioate + H2O <=> Succinate + LL-2,6-Diaminoheptanedioate (R02734, EC 3.5.1.18). Catalysed by succinyl-diaminopimelate desuccinylase: dapE (NCTC10937_01456).
8) LL-2,6-Diaminoheptanedioate <=> meso-2,6-Diaminoheptanedioate (R02735, EC 5.1.1.7). Catalysed by diaminopimelate epimerase: dapF_1 (NCTC10937_00130), dapF_2 (NCTC10937_03260), dapF_3 (NCTC10937_04112).
9) meso-2,6-Diaminoheptanedioate <=> L-Lysine. meso-2,6-Diaminoheptanedioate <=> L-Lysine + CO2 (R00451, EC 4.1.1.20). Catalysed by diaminopimelate decarboxylase: lysA (NCTC10937_00129).

Cobalamin biosynthesis, cobyrinate a,c-diamide => cobalamin (module M00122, complete in this genome):
1) Cob(II)yrinate a,c diamide <=> Adenosyl cobyrinate a,c diamide. 2 ATP + 2 Cob(II)yrinate a,c diamide + [Reduced NADPH---hemoprotein reductase] <=> 2 Triphosphate + 2 Adenosyl cobyrinate a,c diamide + [Oxidized NADPH---hemoprotein reductase] (R12184, EC 2.5.1.17). Catalysed by cob(I)alamin adenosyltransferase: yvqK (NCTC10937_01105); cob(I)alamin adenosyltransferase: btuR (NCTC10937_04028).
2) Adenosyl cobyrinate a,c diamide <=> Adenosyl cobyrinate hexaamide. Adenosyl cobyrinate a,c diamide + 4 L-Glutamine + 4 ATP + 4 H2O <=> Adenosyl cobyrinate hexaamide + 4 L-Glutamate + 4 Orthophosphate + 4 ADP (R05225, EC 6.3.5.10). Catalysed by adenosylcobyric acid synthase: cobQ (NCTC10937_04023).
3) Adenosyl cobyrinate hexaamide <=> Adenosyl cobinamide. ATP + Adenosyl cobyrinate hexaamide + (R)-1-Aminopropan-2-ol <=> ADP + Orthophosphate + Adenosyl cobinamide (R07302, EC 6.3.1.10). Catalysed by cobalamin biosynthesis protein CobC: cobD_1 (NCTC10937_04024); adenosylcobinamide-phosphate synthase: cobD_2 (NCTC10937_04025).
4) Adenosyl cobinamide <=> Adenosyl cobinamide phosphate. Adenosyl cobinamide + ATP <=> Adenosyl cobinamide phosphate + ADP (R05221, EC 2.7.1.156). Catalysed by adenosylcobinamide kinase / adenosylcobinamide-phosphate guanylyltransferase: cobU (NCTC10937_04022). Alternatively: Adenosyl cobinamide + GTP <=> Adenosyl cobinamide phosphate + GDP (R06558, EC 2.7.1.156). Catalysed by adenosylcobinamide kinase / adenosylcobinamide-phosphate guanylyltransferase: cobU.
- Alternative to steps 3-4: Adenosyl cobyrinate hexaamide <=> Adenosyl cobinamide phosphate. Adenosyl cobyrinate hexaamide + D-1-Aminopropan-2-ol O-phosphate + ATP <=> Adenosyl cobinamide phosphate + ADP + Orthophosphate (R06529, EC 6.3.1.10). Catalysed by cobalamin biosynthesis protein CobC: cobD_1; adenosylcobinamide-phosphate synthase: cobD_2.
5) Adenosyl cobinamide phosphate <=> Adenosine-GDP-cobinamide. Adenosyl cobinamide phosphate + GTP <=> Adenosine-GDP-cobinamide + Diphosphate (R05222, EC 2.7.7.62). Catalysed by adenosylcobinamide kinase / adenosylcobinamide-phosphate guanylyltransferase: cobU.
6) New starting compound: Dimethylbenzimidazole <=> N1-(5-Phospho-alpha-D-ribosyl)-5,6-dimethylbenzimidazole. Nicotinate D-ribonucleotide + Dimethylbenzimidazole <=> Nicotinate + N1-(5-Phospho-alpha-D-ribosyl)-5,6-dimethylbenzimidazole + H+ (R04148, EC 2.4.2.21). Catalysed by nicotinate-nucleotide--dimethylbenzimidazole phosphoribosyltransferase: cobT (NCTC10937_04021).
7) N1-(5-Phospho-alpha-D-ribosyl)-5,6-dimethylbenzimidazole <=> alpha-Ribazole. N1-(5-Phospho-alpha-D-ribosyl)-5,6-dimethylbenzimidazole + H2O <=> alpha-Ribazole + Orthophosphate (R04594, EC 3.1.3.73). Catalysed by alpha-ribazole phosphatase: cobC (NCTC10937_04020).
8) Adenosine-GDP-cobinamide + alpha-Ribazole <=> Cobamide coenzyme. Cobamide coenzyme + GMP <=> Adenosine-GDP-cobinamide + alpha-Ribazole (R05223, EC 2.7.8.26). Catalysed by adenosylcobinamide-GDP ribazoletransferase: cobS (NCTC10937_04019).

Pimeloyl-ACP biosynthesis, BioC-BioH pathway, malonyl-ACP => pimeloyl-ACP (module M00572, complete in this genome):
1) Malonyl-[acyl-carrier protein] <=> Malonyl-[acp] methyl ester. S-Adenosyl-L-methionine + Malonyl-[acyl-carrier protein] <=> S-Adenosyl-L-homocysteine + Malonyl-[acp] methyl ester (R09543, EC 2.1.1.197). Catalysed by malonyl-CoA O-methyltransferase: bioC (NCTC10937_00564).
2) Malonyl-[acp] methyl ester <=> 3-Ketoglutaryl-[acp] methyl ester. Malonyl-[acp] methyl ester + Malonyl-[acyl-carrier protein] <=> 3-Ketoglutaryl-[acp] methyl ester + CO2 + Acyl-carrier protein (R10115, EC 2.3.1.179, 2.3.1.41). Catalysed by 3-oxoacyl-[acyl-carrier-protein] synthase I: fabF_2, fabB; 3-oxoacyl-[acyl-carrier-protein] synthase II: fabF_1, fabF_3, fabF2.
3) 3-Ketoglutaryl-[acp] methyl ester <=> 3-Hydroxyglutaryl-[acp] methyl ester. 3-Ketoglutaryl-[acp] methyl ester + NADPH + H+ <=> 3-Hydroxyglutaryl-[acp] methyl ester + NADP+ (R10116, EC 1.1.1.100). Catalysed by 3-oxoacyl-[acyl-carrier protein] reductase: fabG_1, fabG_2, fabG_3, fabG_4, NCTC10937_02290, cpnA_2, fabG_11, fabG_14.
4) 3-Hydroxyglutaryl-[acp] methyl ester <=> Enoylglutaryl-[acp] methyl ester. 3-Hydroxyglutaryl-[acp] methyl ester <=> Enoylglutaryl-[acp] methyl ester + H2O (R10117, EC 4.2.1.59). Catalysed by 3-hydroxyacyl-[acyl-carrier-protein] dehydratase: fabZ.
5) Enoylglutaryl-[acp] methyl ester <=> Glutaryl-[acp] methyl ester. Enoylglutaryl-[acp] methyl ester + NADPH + H+ <=> Glutaryl-[acp] methyl ester + NADP+ (R10118, EC 1.3.1.10). Catalysed by enoyl-[acyl-carrier protein] reductase I: fabI.
6) Glutaryl-[acp] methyl ester <=> 3-Ketopimeloyl-[acp] methyl ester. Glutaryl-[acp] methyl ester + Malonyl-[acyl-carrier protein] <=> 3-Ketopimeloyl-[acp] methyl ester + CO2 + Acyl-carrier protein (R10119, EC 2.3.1.179, 2.3.1.41). Catalysed by 3-oxoacyl-[acyl-carrier-protein] synthase I: fabF_2, fabB; 3-oxoacyl-[acyl-carrier-protein] synthase II: fabF_1, fabF_3, fabF2.
7) 3-Ketopimeloyl-[acp] methyl ester <=> 3-Hydroxypimeloyl-[acp] methyl ester. 3-Ketopimeloyl-[acp] methyl ester + NADPH + H+ <=> 3-Hydroxypimeloyl-[acp] methyl ester + NADP+ (R10120, EC 1.1.1.100). Catalysed by 3-oxoacyl-[acyl-carrier protein] reductase: fabG_1, fabG_2, fabG_3, fabG_4, NCTC10937_02290, cpnA_2, fabG_11, fabG_14.
8) 3-Hydroxypimeloyl-[acp] methyl ester <=> Enoylpimeloyl-[acp] methyl ester. 3-Hydroxypimeloyl-[acp] methyl ester <=> Enoylpimeloyl-[acp] methyl ester + H2O (R10121, EC 4.2.1.59). Catalysed by 3-hydroxyacyl-[acyl-carrier-protein] dehydratase: fabZ.
9) Enoylpimeloyl-[acp] methyl ester <=> Pimeloyl-[acyl-carrier protein] methyl ester. Enoylpimeloyl-[acp] methyl ester + NADPH + H+ <=> Pimeloyl-[acyl-carrier protein] methyl ester + NADP+ (R10122, EC 1.3.1.10). Catalysed by enoyl-[acyl-carrier protein] reductase I: fabI.
10) Pimeloyl-[acyl-carrier protein] methyl ester <=> Pimeloyl-[acyl-carrier protein]. Pimeloyl-[acyl-carrier protein] methyl ester + H2O <=> Pimeloyl-[acyl-carrier protein] + Methanol (R09725, EC 3.1.1.85). Catalysed by pimeloyl-[acyl-carrier protein] methyl ester esterase: bioH (NCTC10937_00563).

Riboflavin biosynthesis, plants and bacteria, GTP => riboflavin/FMN/FAD (module M00125, complete in this genome):
1) GTP <=> 2,5-Diamino-6-(5-phospho-D-ribosylamino)pyrimidin-4(3H)-one. GTP + 4 H2O <=> Formate + 2,5-Diamino-6-(5-phospho-D-ribosylamino)pyrimidin-4(3H)-one + 2 Orthophosphate (R00425, EC 3.5.4.25). Catalysed by GTP cyclohydrolase II: ribA (NCTC10937_04815); 3,4-dihydroxy 2-butanone 4-phosphate synthase / GTP cyclohydrolase II: ribBA_1 (NCTC10937_03412), ribBA_2 (NCTC10937_04820).
2) 2,5-Diamino-6-(5-phospho-D-ribosylamino)pyrimidin-4(3H)-one <=> 5-Amino-6-(5'-phosphoribosylamino)uracil. 2,5-Diamino-6-(5-phospho-D-ribosylamino)pyrimidin-4(3H)-one + H2O <=> 5-Amino-6-(5'-phosphoribosylamino)uracil + Ammonia (R03459, EC 3.5.4.26). Catalysed by diaminohydroxyphosphoribosylaminopyrimidine deaminase / 5-amino-6-(5-phosphoribosylamino)uracil reductase: ribD (NCTC10937_04822).
3) 5-Amino-6-(5'-phosphoribosylamino)uracil <=> 5-Amino-6-(5'-phospho-D-ribitylamino)uracil. 5-Amino-6-(5'-phospho-D-ribitylamino)uracil + NADP+ <=> 5-Amino-6-(5'-phosphoribosylamino)uracil + NADPH + H+ (R03458, EC 1.1.1.193). Catalysed by diaminohydroxyphosphoribosylaminopyrimidine deaminase / 5-amino-6-(5-phosphoribosylamino)uracil reductase: ribD.
4) 5-Amino-6-(5'-phospho-D-ribitylamino)uracil <=> 5-Amino-6-(1-D-ribitylamino)uracil. 5-Amino-6-(5'-phospho-D-ribitylamino)uracil + H2O <=> 5-Amino-6-(1-D-ribitylamino)uracil + Orthophosphate (R07280, EC 3.1.3.104). Catalysed by FMN hydrolase / 5-amino-6-(5-phospho-D-ribitylamino)uracil phosphatase: ppaX_1 (NCTC10937_00133).
5) New starting compound: D-Ribulose 5-phosphate <=> L-3,4-Dihydroxybutan-2-one 4-phosphate. D-Ribulose 5-phosphate <=> L-3,4-Dihydroxybutan-2-one 4-phosphate + Formate (R07281, EC 4.1.99.12). Catalysed by 3,4-dihydroxy 2-butanone 4-phosphate synthase / GTP cyclohydrolase II: ribBA_1, ribBA_2.
6) 5-Amino-6-(1-D-ribitylamino)uracil + L-3,4-Dihydroxybutan-2-one 4-phosphate <=> 6,7-Dimethyl-8-(D-ribityl)lumazine. 5-Amino-6-(1-D-ribitylamino)uracil + L-3,4-Dihydroxybutan-2-one 4-phosphate <=> 6,7-Dimethyl-8-(D-ribityl)lumazine + 2 H2O + Orthophosphate (R04457, EC 2.5.1.78). Catalysed by 6,7-dimethyl-8-ribityllumazine synthase: ribH_1 (NCTC10937_03865), ribH_2 (NCTC10937_04819).
7) 6,7-Dimethyl-8-(D-ribityl)lumazine <=> Riboflavin. 2 6,7-Dimethyl-8-(D-ribityl)lumazine <=> Riboflavin + 5-Amino-6-(1-D-ribitylamino)uracil (R00066, EC 2.5.1.9). Catalysed by riboflavin synthase: ribE (NCTC10937_04821).
8) Riboflavin <=> FMN. ATP + Riboflavin <=> ADP + FMN (R00549, EC 2.7.1.26). Catalysed by riboflavin kinase / FMN adenylyltransferase: ribF (NCTC10937_00942).
9) FMN <=> FAD. ATP + FMN <=> Diphosphate + FAD (R00161, EC 2.7.7.2). Catalysed by riboflavin kinase / FMN adenylyltransferase: ribF.

Histidine biosynthesis, PRPP => histidine (module M00026, complete in this genome):
1) 5-Phospho-alpha-D-ribose 1-diphosphate <=> 1-(5-Phospho-D-ribosyl)-ATP. 1-(5-Phospho-D-ribosyl)-ATP + Diphosphate <=> ATP + 5-Phospho-alpha-D-ribose 1-diphosphate (R01071, EC 2.4.2.17). Catalysed by ATP phosphoribosyltransferase: hisG (NCTC10937_01037); ATP phosphoribosyltransferase regulatory subunit: hisZ (NCTC10937_00759).
2) 1-(5-Phospho-D-ribosyl)-ATP <=> Phosphoribosyl-AMP. 1-(5-Phospho-D-ribosyl)-ATP + H2O <=> Phosphoribosyl-AMP + Diphosphate (R04035, EC 3.6.1.31). Catalysed by phosphoribosyl-ATP pyrophosphohydrolase: hisE (NCTC10937_00578).
3) Phosphoribosyl-AMP <=> 5-(5-Phospho-D-ribosylaminoformimino)-1-(5-phosphoribosyl)-imidazole-4-carboxamide. Phosphoribosyl-AMP + H2O <=> 5-(5-Phospho-D-ribosylaminoformimino)-1-(5-phosphoribosyl)-imidazole-4-carboxamide (R04037, EC 3.5.4.19). Catalysed by phosphoribosyl-AMP cyclohydrolase: hisI (NCTC10937_00579).
4) 5-(5-Phospho-D-ribosylaminoformimino)-1-(5-phosphoribosyl)-imidazole-4-carboxamide <=> N-(5'-Phospho-D-1'-ribulosylformimino)-5-amino-1-(5''-phospho-D-ribosyl)-4-imidazolecarboxamide (R04640, EC 5.3.1.16). Catalysed by phosphoribosylformimino-5-aminoimidazole carboxamide ribotide isomerase: hisA (NCTC10937_00424).
5) N-(5'-Phospho-D-1'-ribulosylformimino)-5-amino-1-(5''-phospho-D-ribosyl)-4-imidazolecarboxamide <=> D-erythro-1-(Imidazol-4-yl)glycerol 3-phosphate. N-(5'-Phospho-D-1'-ribulosylformimino)-5-amino-1-(5''-phospho-D-ribosyl)-4-imidazolecarboxamide + L-Glutamine <=> D-erythro-1-(Imidazol-4-yl)glycerol 3-phosphate + 1-(5'-Phosphoribosyl)-5-amino-4-imidazolecarboxamide + L-Glutamate (R04558, EC 4.3.2.10). Catalysed by imidazole glycerol-phosphate synthase subunit HisF: hisF (NCTC10937_00425); imidazole glycerol-phosphate synthase subunit HisH: hisH (NCTC10937_00422).
6) D-erythro-1-(Imidazol-4-yl)glycerol 3-phosphate <=> 3-(Imidazol-4-yl)-2-oxopropyl phosphate. D-erythro-1-(Imidazol-4-yl)glycerol 3-phosphate <=> 3-(Imidazol-4-yl)-2-oxopropyl phosphate + H2O (R03457, EC 4.2.1.19). Catalysed by imidazoleglycerol-phosphate dehydratase: hisB (NCTC10937_00421).
7) 3-(Imidazol-4-yl)-2-oxopropyl phosphate <=> L-Histidinol phosphate. L-Histidinol phosphate + 2-Oxoglutarate <=> 3-(Imidazol-4-yl)-2-oxopropyl phosphate + L-Glutamate (R03243, EC 2.6.1.9). Catalysed by histidinol-phosphate aminotransferase: hisC (NCTC10937_01039), hisC2 (NCTC10937_03984).
8) L-Histidinol phosphate <=> L-Histidinol. Reaction R03013. No gene is listed for this step.
9) L-Histidinol <=> L-Histidinal. L-Histidinol + NAD+ <=> L-Histidinal + NADH + H+ (R03012, EC 1.1.1.23). Catalysed by histidinol dehydrogenase: hisD (NCTC10937_01038).
10) L-Histidinal <=> L-Histidine. L-Histidinal + H2O + NAD+ <=> L-Histidine + NADH + H+ (R01163, EC 1.1.1.23). Catalysed by histidinol dehydrogenase: hisD.

Ubiquinone biosynthesis, prokaryotes, chorismate (+ polyprenyl-PP) => ubiquinol (module M00117, complete in this genome):
1) Chorismate <=> 4-Hydroxybenzoate. 4-Hydroxybenzoate + Pyruvate <=> Chorismate (R01302, EC 4.1.3.40). Catalysed by chorismate lyase: ubiC (NCTC10937_05177).
2) 4-Hydroxybenzoate + all-trans-Polyprenyl diphosphate <=> 4-Hydroxy-3-polyprenylbenzoate. all-trans-Polyprenyl diphosphate + 4-Hydroxybenzoate <=> 4-Hydroxy-3-polyprenylbenzoate + Diphosphate (R05000, EC 2.5.1.39). Catalysed by 4-hydroxybenzoate polyprenyltransferase: ubiA (NCTC10937_05178).
3) 4-Hydroxy-3-polyprenylbenzoate <=> 2-Polyprenylphenol. 2-Polyprenylphenol + CO2 <=> 4-Hydroxy-3-polyprenylbenzoate (R04985, EC 4.1.1.98). Catalysed by 4-hydroxy-3-polyprenylbenzoate decarboxylase: ubiD (NCTC10937_05085); flavin prenyltransferase: NCTC10937_04800.
4) 2-Polyprenylphenol <=> 2-Polyprenyl-6-hydroxyphenol. 2-Polyprenylphenol + NADPH + H+ + Oxygen <=> 2-Polyprenyl-6-hydroxyphenol + NADP+ + H2O (R08768, EC 1.14.13.240). Catalysed by 2-polyprenylphenol 6-hydroxylase: ubiF (NCTC10937_05103).
5) 2-Polyprenyl-6-hydroxyphenol <=> 2-Polyprenyl-6-methoxyphenol. 2-Polyprenyl-6-hydroxyphenol + S-Adenosyl-L-methionine <=> 2-Polyprenyl-6-methoxyphenol + S-Adenosyl-L-homocysteine (R08769, EC 2.1.1.222). Catalysed by 2-polyprenyl-6-hydroxyphenyl methylase / 3-demethylubiquinone-9 3-methyltransferase: ubiG_2 (NCTC10937_03991).
6) 2-Polyprenyl-6-methoxyphenol <=> 2-Methoxy-6-all-trans-polyprenyl-1,4-benzoquinol. 2-Polyprenyl-6-methoxyphenol + Oxygen <=> 2-Methoxy-6-all-trans-polyprenyl-1,4-benzoquinol + H2O (R12658, EC 1.14.13.-). Catalysed by 2-octaprenyl-6-methoxyphenol hydroxylase: ubiH (NCTC10937_05102).
7) 2-Methoxy-6-all-trans-polyprenyl-1,4-benzoquinol <=> 5-Methoxy-2-methyl-3-(all-trans-polyprenyl)benzene-1,4-diol. S-Adenosyl-L-methionine + 2-Methoxy-6-all-trans-polyprenyl-1,4-benzoquinol <=> S-Adenosyl-L-homocysteine + 5-Methoxy-2-methyl-3-(all-trans-polyprenyl)benzene-1,4-diol (R09737, EC 2.1.1.201). Catalysed by demethylmenaquinone methyltransferase / 2-methoxy-6-polyprenyl-1,4-benzoquinol methylase: ubiE_1 (NCTC10937_00582).
8) 5-Methoxy-2-methyl-3-(all-trans-polyprenyl)benzene-1,4-diol <=> 3-Demethylubiquinol. 5-Methoxy-2-methyl-3-(all-trans-polyprenyl)benzene-1,4-diol + Reduced acceptor + Oxygen <=> 3-Demethylubiquinol + Acceptor + H2O (R12067, EC 1.14.99.60). Catalysed by 3-demethoxyubiquinol 3-hydroxylase: NCTC10937_03213, coq7 (NCTC10937_04905).
9) 3-Demethylubiquinol <=> Ubiquinol. S-Adenosyl-L-methionine + 3-Demethylubiquinol <=> S-Adenosyl-L-homocysteine + Ubiquinol (R12657, EC 2.1.1.64). Catalysed by 2-polyprenyl-6-hydroxyphenyl methylase / 3-demethylubiquinone-9 3-methyltransferase: ubiG_2.

Lysine degradation, bacteria, L-lysine => glutarate => succinate/acetyl-CoA (module M00957, complete in this genome):
1) L-Lysine <=> 5-Aminopentanamide. L-Lysine + Oxygen <=> 5-Aminopentanamide + CO2 + H2O (R00449, EC 1.13.12.2). Catalysed by lysine 2-monooxygenase: NCTC10937_04967.
2) 5-Aminopentanamide <=> 5-Aminopentanoate. 5-Aminopentanamide + H2O <=> 5-Aminopentanoate + Ammonia (R02273, EC 3.5.1.30). Catalysed by 5-aminopentanamidase: ramA_3 (NCTC10937_04968).
3) 5-Aminopentanoate <=> 5-Oxopentanoate. 5-Aminopentanoate + 2-Oxoglutarate <=> 5-Oxopentanoate + L-Glutamate (R02274, EC 2.6.1.48). Catalysed by 5-aminovalerate/4-aminobutyrate aminotransferase: gabT_2 (NCTC10937_05064).
4) 5-Oxopentanoate <=> Glutarate. 5-Oxopentanoate + NAD+ + H2O <=> Glutarate + NADH + H+ (R02401, EC 1.2.1.20). Catalysed by succinate-semialdehyde dehydrogenase / glutarate-semialdehyde dehydrogenase: gabD_1 (NCTC10937_02965), gabD_2 (NCTC10937_05066).
5) Glutarate + 2-Oxoglutarate <=> (S)-2-Hydroxyglutarate + Succinate. Reaction R12216. No gene is listed for this step.
6) (S)-2-Hydroxyglutarate <=> 2-Oxoglutarate. Reaction R12217. No gene is listed for this step.
7) From the product of step 4: Glutarate <=> Glutaryl-CoA. Glutarate + Succinyl-CoA <=> Glutaryl-CoA + Succinate (R13035, EC 2.8.3.-). Catalysed by glutaryl-CoA transferase: frc_3 (NCTC10937_05143).
8) Glutaryl-CoA <=> Crotonoyl-CoA. Glutaryl-CoA + Electron-transferring flavoprotein <=> Crotonoyl-CoA + Reduced electron-transferring flavoprotein + CO2 (R02488, EC 1.3.8.6). Catalysed by glutaryl-CoA dehydrogenase: mmgC1 (NCTC10937_05144).
9) Crotonoyl-CoA <=> (S)-3-Hydroxybutanoyl-CoA. Reaction R03026 (echA8_2, fadJ, fadB), as in step 26 of module M00087.
10) (S)-3-Hydroxybutanoyl-CoA <=> Acetoacetyl-CoA. Reaction R01975 (fadJ, fadB), as in step 27 of module M00087.
11) Acetoacetyl-CoA <=> Acetyl-CoA. Reaction R00238 (fadA_1, thlA_1, thlA_2, fadI, fadA_2), as in step 28 of module M00087.

Deoxyribonucleotide biosynthesis, ADP/GDP/CDP/UDP => dATP/dGTP/dCTP/dUTP (module M00053, complete in this genome):
1) ADP <=> dADP. dADP + Thioredoxin disulfide + H2O <=> Thioredoxin + ADP (R02017, EC 1.17.4.1). Catalysed by ribonucleoside-diphosphate reductase alpha chain: nrdA (NCTC10937_04067); ribonucleoside-diphosphate reductase beta chain: nrdB (NCTC10937_04069).
2) dADP <=> dATP. ATP + dADP <=> ADP + dATP (R01137, EC 2.7.4.6). Catalysed by nucleoside-diphosphate kinase: ndk (NCTC10937_01359).
3) New starting compound: GDP <=> dGDP. dGDP + Thioredoxin disulfide + H2O <=> GDP + Thioredoxin (R02019, EC 1.17.4.1). Catalysed by ribonucleoside-diphosphate reductase alpha chain: nrdA; ribonucleoside-diphosphate reductase beta chain: nrdB.
4) dGDP <=> dGTP. ATP + dGDP <=> ADP + dGTP (R01857, EC 2.7.4.6). Catalysed by nucleoside-diphosphate kinase: ndk.
5) New starting compound: CDP <=> dCDP. dCDP + Thioredoxin disulfide + H2O <=> Thioredoxin + CDP (R02024, EC 1.17.4.1). Catalysed by ribonucleoside-diphosphate reductase alpha chain: nrdA; ribonucleoside-diphosphate reductase beta chain: nrdB.
6) dCDP <=> dCTP. ATP + dCDP <=> ADP + dCTP (R02326, EC 2.7.4.6). Catalysed by nucleoside-diphosphate kinase: ndk.
7) New starting compound: UDP <=> dUDP. dUDP + Thioredoxin disulfide + H2O <=> Thioredoxin + UDP (R02018, EC 1.17.4.1). Catalysed by ribonucleoside-diphosphate reductase alpha chain: nrdA; ribonucleoside-diphosphate reductase beta chain: nrdB.
8) dUDP <=> dUTP. ATP + dUDP <=> ADP + dUTP (R02331, EC 2.7.4.6). Catalysed by nucleoside-diphosphate kinase: ndk.

Gluconeogenesis, oxaloacetate => fructose-6P (module M00003, complete in this genome):
1) Oxaloacetate <=> Phosphoenolpyruvate. ATP + Oxaloacetate <=> ADP + Phosphoenolpyruvate + CO2 (R00341, EC 4.1.1.49). Catalysed by phosphoenolpyruvate carboxykinase (ATP): pckA_1 (NCTC10937_00235).
2) Phosphoenolpyruvate <=> 2-Phospho-D-glycerate. 2-Phospho-D-glycerate <=> Phosphoenolpyruvate + H2O (R00658, EC 4.2.1.11). Catalysed by enolase 1/2/3: eno (NCTC10937_00154), eno-1 (NCTC10937_01487).
3) 2-Phospho-D-glycerate <=> 3-Phospho-D-glycerate (R01518, EC 5.4.2.12). Catalysed by 2,3-bisphosphoglycerate-independent phosphoglycerate mutase: gpmI (NCTC10937_00447).
4) 3-Phospho-D-glycerate <=> 3-Phospho-D-glyceroyl phosphate. ATP + 3-Phospho-D-glycerate <=> ADP + 3-Phospho-D-glyceroyl phosphate (R01512, EC 2.7.2.3). Catalysed by phosphoglycerate kinase: pgk (NCTC10937_00405).
5) 3-Phospho-D-glyceroyl phosphate <=> D-Glyceraldehyde 3-phosphate. D-Glyceraldehyde 3-phosphate + Orthophosphate + NAD+ <=> 3-Phospho-D-glyceroyl phosphate + NADH + H+ (R01061, EC 1.2.1.12). Catalysed by glyceraldehyde 3-phosphate dehydrogenase (phosphorylating): gapA (NCTC10937_01159), gap (NCTC10937_01958).
6) D-Glyceraldehyde 3-phosphate <=> Glycerone phosphate (R01015, EC 5.3.1.1). Catalysed by triosephosphate isomerase (TIM): tpiA (NCTC10937_04518).
